Transport in Saccharomyces cerevisiae S288C (part 34 of 40)
Subsystem of modelSCE_BGL (edkerk/pcSecYeastSpecies), a genome-scale metabolic model of Saccharomyces cerevisiae S288C. It holds 9744 reactions and 290 genes.
The model file names no subsystems; reactions are grouped by the subsystem or pathway that their identifiers have in BiGG, VMH, KEGG or MetaCyc, so a group may be only a fragment of its pathway.

8116. YCR017C GPI G6 M8 GNG G4 mature GLER COPI formation Arf1p Gea1p Gea2p Rer1p Erd2p Cop1p Sec26p Sec27p Sec21p Ret2p Sec28p Ret3p
   2 H2O [cytoplasm] + 2 GTP [cytoplasm] + YCR017C_GPI_G6_M8_GNG_G4_mature [Golgi] -> 2 H+ [cytoplasm] + 2 phosphate [cytoplasm] + 2 GDP [cytoplasm] + YCR017C_GPI_G6_M8_GNG_G4_mature_COPI_G1 [cytoplasm]

8117. YCR017C GPI G6 M8 GNG G4 mature GLER COPI uncoating and fission Rer1p Ret2p Cop1p Sec27p Sec21p Bet1p
   YCR017C_GPI_G6_M8_GNG_G4_mature_COPI_G1 [cytoplasm] -> YCR017C_mature [endoplasmic reticulum]

8118. YCR017C_GPI_G6_M8_GNG_G4_mature_GLER3_final demand
   YCR017C_mature [endoplasmic reticulum] -> YCR017C_folding [endoplasmic reticulum membrane]

8119. YCR044C Signal peptidase
   H2O [cytoplasm] + YCR044C_translocate_3 [cytoplasm] -> YCR044C [endoplasmic reticulum] + YCR044C_sp [endoplasmic reticulum]

8120. YCR044C_export sp to cytosol
   YCR044C_sp [endoplasmic reticulum] -> YCR044C_sp [cytoplasm]

8121. YCR044C_ERADM_sec_Sbh1p_Sss1p_Ssh1p_Cdc48p_Ubx2p_Ufd1p_Npl4p_complex
   8 Ubiquitin_for_Transfer [cytoplasm] + YCR044C_misf_G5 [endoplasmic reticulum] -> 8 Ubiquitin [cytoplasm] + YCR044C_misf_G6 [cytoplasm]

8122. YCR044C_COPII_common_ERGLA_Sec12p_Sar1p_Sec23p_Sec24p_Erv29p COPII formation
   YCR044C_COP_coated [endoplasmic reticulum] -> YCR044C_COP_coated [cytoplasm]

8123. YCR044C_COPII_common_ERGLA_Ypt1p_Uso1p_bug1p_Bet3p_Bet5p_Trs20p_Trs23p_Trs31p_Trs33p COPII fusion
   H2O [cytoplasm] + GTP [cytoplasm] + YCR044C_COP_coated [cytoplasm] -> H+ [cytoplasm] + phosphate [cytoplasm] + GDP [cytoplasm] + YCR044C [Golgi]

8124. YCR044C mature GLER COPI formation Arf1p Gea1p Gea2p Rer1p Erd2p Cop1p Sec26p Sec27p Sec21p Ret2p Sec28p Ret3p
   2 H2O [cytoplasm] + 2 GTP [cytoplasm] + YCR044C_mature [Golgi] -> 2 H+ [cytoplasm] + 2 phosphate [cytoplasm] + 2 GDP [cytoplasm] + YCR044C_mature_COPI_G1 [cytoplasm]

8125. YCR044C mature GLER COPI uncoating and fission Rer1p Ret2p Cop1p Sec27p Sec21p Bet1p
   YCR044C_mature_COPI_G1 [cytoplasm] -> YCR044C_mature [endoplasmic reticulum]

8126. YCR044C_mature_GLER3_final demand
   YCR044C_mature [endoplasmic reticulum] -> YCR044C_folding [endoplasmic reticulum membrane]

8127. YCR067C Signal peptidase
   H2O [cytoplasm] + YCR067C_translocate_3 [cytoplasm] -> YCR067C [endoplasmic reticulum] + YCR067C_sp [endoplasmic reticulum]

8128. YCR067C_export sp to cytosol
   YCR067C_sp [endoplasmic reticulum] -> YCR067C_sp [cytoplasm]

8129. YCR067C M9 ERADM sec Sbh1p Sss1p Ssh1p Cdc48p Ubx2p Ufd1p Npl4p complex
   8 Ubiquitin_for_Transfer [cytoplasm] + YCR067C_M9_misf_G5 [endoplasmic reticulum] -> 8 Ubiquitin [cytoplasm] + YCR067C_M9_misf_G6 [cytoplasm]

8130. YCR067C M9 ERAD sec Dsk2p Rad23p Png1p Uba1p complex
   YCR067C_M9_misf_G6 [cytoplasm] -> 6 N-acetyl-alpha-D-glucosamine 1-phosphate [cytoplasm] + 21 D-mannose [endoplasmic reticulum] + YCR067C_misfolding [cytoplasm]

8131. YCR067C_M8_COPII_common_ERGLA_Sec12p_Sar1p_Sec23p_Sec24p_Erv29p COPII formation
   YCR067C_M8_COP_coated [endoplasmic reticulum] -> YCR067C_M8_COP_coated [cytoplasm]

8132. YCR067C_M8_COPII_common_ERGLA_Ypt1p_Uso1p_bug1p_Bet3p_Bet5p_Trs20p_Trs23p_Trs31p_Trs33p COPII fusion
   H2O [cytoplasm] + GTP [cytoplasm] + YCR067C_M8_COP_coated [cytoplasm] -> H+ [cytoplasm] + phosphate [cytoplasm] + GDP [cytoplasm] + YCR067C_M8 [Golgi]

8133. YCR067C M8 GNG G4 mature GLER COPI formation Arf1p Gea1p Gea2p Rer1p Erd2p Cop1p Sec26p Sec27p Sec21p Ret2p Sec28p Ret3p
   2 H2O [cytoplasm] + 2 GTP [cytoplasm] + YCR067C_M8_GNG_G4_mature [Golgi] -> 2 H+ [cytoplasm] + 2 phosphate [cytoplasm] + 2 GDP [cytoplasm] + YCR067C_M8_GNG_G4_mature_COPI_G1 [cytoplasm]

8134. YCR067C M8 GNG G4 mature GLER COPI uncoating and fission Rer1p Ret2p Cop1p Sec27p Sec21p Bet1p
   YCR067C_M8_GNG_G4_mature_COPI_G1 [cytoplasm] -> YCR067C_mature [endoplasmic reticulum]

8135. YCR067C_M8_GNG_G4_mature_GLER3_final demand
   YCR067C_mature [endoplasmic reticulum] -> YCR067C_folding [endoplasmic reticulum membrane]

8136. Importing YDL092W into n
   YDL092W_peptide [cytoplasm] -> YDL092W_peptide [nucleus]

8137. export YDL092W subunit from n
   YDL092W_subunit [nucleus] -> YDL092W_subunit [cytoplasm]

8138. YDL126C_Post_translation_PSTA_sec_BIP_NEFS_complex
   21 H2O [cytoplasm] + 21 ATP [cytoplasm] + YDL126C_translocate_3 [cytoplasm] -> 21 H+ [cytoplasm] + 21 phosphate [cytoplasm] + 21 ADP [cytoplasm] + YDL126C [endoplasmic reticulum]

8139. YDL126C_Survaliancecplx formation of misfoled protein_Yos9p_Hrd1p_Hrd3p
   8 Ubiquitin_for_Transfer [cytoplasm] + YDL126C_misf_G5 [endoplasmic reticulum] -> 8 Ubiquitin [cytoplasm] + YDL126C_misf_G6 [cytoplasm]

8140. YDL126C_COPII_common_ERGLA_Sec12p_Sar1p_Sec23p_Sec24p_Erv29p COPII formation
   YDL126C_COP_coated [endoplasmic reticulum] -> YDL126C_COP_coated [cytoplasm]

8141. YDL126C_COPII_common_ERGLA_Ypt1p_Uso1p_bug1p_Bet3p_Bet5p_Trs20p_Trs23p_Trs31p_Trs33p COPII fusion
   H2O [cytoplasm] + GTP [cytoplasm] + YDL126C_COP_coated [cytoplasm] -> H+ [cytoplasm] + phosphate [cytoplasm] + GDP [cytoplasm] + YDL126C [Golgi]

8142. YDL126C mature GLER COPI formation Arf1p Gea1p Gea2p Rer1p Erd2p Cop1p Sec26p Sec27p Sec21p Ret2p Sec28p Ret3p
   2 H2O [cytoplasm] + 2 GTP [cytoplasm] + YDL126C_mature [Golgi] -> 2 H+ [cytoplasm] + 2 phosphate [cytoplasm] + 2 GDP [cytoplasm] + YDL126C_mature_COPI_G1 [cytoplasm]

8143. YDL126C mature GLER COPI uncoating and fission Rer1p Ret2p Cop1p Sec27p Sec21p Bet1p
   YDL126C_mature_COPI_G1 [cytoplasm] -> YDL126C_mature [endoplasmic reticulum]

8144. YDL145C_Post_translation_PSTA_sec_BIP_NEFS_complex
   30 H2O [cytoplasm] + 30 ATP [cytoplasm] + YDL145C_translocate_3 [cytoplasm] -> 30 H+ [cytoplasm] + 30 phosphate [cytoplasm] + 30 ADP [cytoplasm] + YDL145C [endoplasmic reticulum]

8145. YDL145C_Survaliancecplx formation of misfoled protein_Yos9p_Hrd1p_Hrd3p
   8 Ubiquitin_for_Transfer [cytoplasm] + YDL145C_misf_G5 [endoplasmic reticulum] -> 8 Ubiquitin [cytoplasm] + YDL145C_misf_G6 [cytoplasm]

8146. YDL145C_COPII_common_ERGLA_Sec12p_Sar1p_Sec23p_Sec24p_Erv29p COPII formation
   YDL145C_COP_coated [endoplasmic reticulum] -> YDL145C_COP_coated [cytoplasm]

8147. YDL145C_COPII_common_ERGLA_Ypt1p_Uso1p_bug1p_Bet3p_Bet5p_Trs20p_Trs23p_Trs31p_Trs33p COPII fusion
   H2O [cytoplasm] + GTP [cytoplasm] + YDL145C_COP_coated [cytoplasm] -> H+ [cytoplasm] + phosphate [cytoplasm] + GDP [cytoplasm] + YDL145C [Golgi]

8148. YDL145C mature transportFromGolgiToOthercompartment
   YDL145C_mature [Golgi] -> YDL145C_folding [Golgi membrane]

8149. YDL192W_Post_translation_PSTA_sec_BIP_NEFS_complex
   5 H2O [cytoplasm] + 5 ATP [cytoplasm] + YDL192W_translocate_3 [cytoplasm] -> 5 H+ [cytoplasm] + 5 phosphate [cytoplasm] + 5 ADP [cytoplasm] + YDL192W [endoplasmic reticulum]

8150. YDL192W_Survaliancecplx formation of misfoled protein_Yos9p_Hrd1p_Hrd3p
   8 Ubiquitin_for_Transfer [cytoplasm] + YDL192W_misf_G5 [endoplasmic reticulum] -> 8 Ubiquitin [cytoplasm] + YDL192W_misf_G6 [cytoplasm]

8151. YDL192W_COPII_common_ERGLA_Sec12p_Sar1p_Sec23p_Sec24p_Erv29p COPII formation
   YDL192W_COP_coated [endoplasmic reticulum] -> YDL192W_COP_coated [cytoplasm]

8152. YDL192W_COPII_common_ERGLA_Ypt1p_Uso1p_bug1p_Bet3p_Bet5p_Trs20p_Trs23p_Trs31p_Trs33p COPII fusion
   H2O [cytoplasm] + GTP [cytoplasm] + YDL192W_COP_coated [cytoplasm] -> H+ [cytoplasm] + phosphate [cytoplasm] + GDP [cytoplasm] + YDL192W [Golgi]

8153. YDL232W Signal peptidase
   H2O [cytoplasm] + YDL232W_translocate_3 [cytoplasm] -> YDL232W [endoplasmic reticulum] + YDL232W_sp [endoplasmic reticulum]

8154. YDL232W_export sp to cytosol
   YDL232W_sp [endoplasmic reticulum] -> YDL232W_sp [cytoplasm]

8155. YDL232W_ERADM_sec_Sbh1p_Sss1p_Ssh1p_Cdc48p_Ubx2p_Ufd1p_Npl4p_complex
   8 Ubiquitin_for_Transfer [cytoplasm] + YDL232W_misf_G5 [endoplasmic reticulum] -> 8 Ubiquitin [cytoplasm] + YDL232W_misf_G6 [cytoplasm]

8156. YDL232W_COPII_common_ERGLA_Sec12p_Sar1p_Sec23p_Sec24p_Erv29p COPII formation
   YDL232W_COP_coated [endoplasmic reticulum] -> YDL232W_COP_coated [cytoplasm]

8157. YDL232W_COPII_common_ERGLA_Ypt1p_Uso1p_bug1p_Bet3p_Bet5p_Trs20p_Trs23p_Trs31p_Trs33p COPII fusion
   H2O [cytoplasm] + GTP [cytoplasm] + YDL232W_COP_coated [cytoplasm] -> H+ [cytoplasm] + phosphate [cytoplasm] + GDP [cytoplasm] + YDL232W [Golgi]

8158. YDL232W mature GLER COPI formation Arf1p Gea1p Gea2p Rer1p Erd2p Cop1p Sec26p Sec27p Sec21p Ret2p Sec28p Ret3p
   2 H2O [cytoplasm] + 2 GTP [cytoplasm] + YDL232W_mature [Golgi] -> 2 H+ [cytoplasm] + 2 phosphate [cytoplasm] + 2 GDP [cytoplasm] + YDL232W_mature_COPI_G1 [cytoplasm]

8159. YDL232W mature GLER COPI uncoating and fission Rer1p Ret2p Cop1p Sec27p Sec21p Bet1p
   YDL232W_mature_COPI_G1 [cytoplasm] -> YDL232W_mature [endoplasmic reticulum]

8160. YDL232W_mature_GLER3_final demand
   YDL232W_mature [endoplasmic reticulum] -> YDL232W_folding [endoplasmic reticulum membrane]

8161. YDR057W Signal peptidase
   H2O [cytoplasm] + YDR057W_translocate_3 [cytoplasm] -> YDR057W [endoplasmic reticulum] + YDR057W_sp [endoplasmic reticulum]

8162. YDR057W_export sp to cytosol
   YDR057W_sp [endoplasmic reticulum] -> YDR057W_sp [cytoplasm]

8163. YDR057W_DSB_M9_Survaliancecplx formation of misfoled protein_Yos9p_Hrd1p_Hrd3p
   8 Ubiquitin_for_Transfer [cytoplasm] + YDR057W_DSB_M9_misf_G5 [endoplasmic reticulum] -> 8 Ubiquitin [cytoplasm] + YDR057W_DSB_M9_misf_G6 [cytoplasm]

8164. YDR057W DSB M9 ERAD sec Dsk2p Rad23p Png1p Uba1p complex
   YDR057W_DSB_M9_misf_G6 [cytoplasm] -> 6 N-acetyl-alpha-D-glucosamine 1-phosphate [cytoplasm] + 21 D-mannose [endoplasmic reticulum] + YDR057W_misfolding [cytoplasm]

8165. YDR057W_DSB_M8_COPII_common_ERGLA_Sec12p_Sar1p_Sec23p_Sec24p_Erv29p COPII formation
   YDR057W_DSB_M8_COP_coated [endoplasmic reticulum] -> YDR057W_DSB_M8_COP_coated [cytoplasm]

8166. YDR057W_DSB_M8_COPII_common_ERGLA_Ypt1p_Uso1p_bug1p_Bet3p_Bet5p_Trs20p_Trs23p_Trs31p_Trs33p COPII fusion
   H2O [cytoplasm] + GTP [cytoplasm] + YDR057W_DSB_M8_COP_coated [cytoplasm] -> H+ [cytoplasm] + phosphate [cytoplasm] + GDP [cytoplasm] + YDR057W_DSB_M8 [Golgi]

8167. YDR057W DSB M8 GNG G4 mature GLER COPI formation Arf1p Gea1p Gea2p Rer1p Erd2p Cop1p Sec26p Sec27p Sec21p Ret2p Sec28p Ret3p
   2 H2O [cytoplasm] + 2 GTP [cytoplasm] + YDR057W_DSB_M8_GNG_G4_mature [Golgi] -> 2 H+ [cytoplasm] + 2 phosphate [cytoplasm] + 2 GDP [cytoplasm] + YDR057W_DSB_M8_GNG_G4_mature_COPI_G1 [cytoplasm]

8168. YDR057W DSB M8 GNG G4 mature GLER COPI uncoating and fission Rer1p Ret2p Cop1p Sec27p Sec21p Bet1p
   YDR057W_DSB_M8_GNG_G4_mature_COPI_G1 [cytoplasm] -> YDR057W_mature [endoplasmic reticulum]

8169. YDR057W_DSB_M8_GNG_G4_mature_GLER3_final demand
   YDR057W_mature [endoplasmic reticulum] -> YDR057W_folding [endoplasmic reticulum membrane]

8170. YDR086C_Post_translation_PSTA_sec_BIP_NEFS_complex
   2 H2O [cytoplasm] + 2 ATP [cytoplasm] + YDR086C_translocate_3 [cytoplasm] -> 2 H+ [cytoplasm] + 2 phosphate [cytoplasm] + 2 ADP [cytoplasm] + YDR086C [endoplasmic reticulum]

8171. YDR086C_ERADM_sec_Sbh1p_Sss1p_Ssh1p_Cdc48p_Ubx2p_Ufd1p_Npl4p_complex
   8 Ubiquitin_for_Transfer [cytoplasm] + YDR086C_misf_G5 [endoplasmic reticulum] -> 8 Ubiquitin [cytoplasm] + YDR086C_misf_G6 [cytoplasm]

8172. YDR086C_COPII_common_ERGLA_Sec12p_Sar1p_Sec23p_Sec24p_Erv29p COPII formation
   YDR086C_COP_coated [endoplasmic reticulum] -> YDR086C_COP_coated [cytoplasm]

8173. YDR086C_COPII_common_ERGLA_Ypt1p_Uso1p_bug1p_Bet3p_Bet5p_Trs20p_Trs23p_Trs31p_Trs33p COPII fusion
   H2O [cytoplasm] + GTP [cytoplasm] + YDR086C_COP_coated [cytoplasm] -> H+ [cytoplasm] + phosphate [cytoplasm] + GDP [cytoplasm] + YDR086C [Golgi]

8174. YDR086C mature GLER COPI formation Arf1p Gea1p Gea2p Rer1p Erd2p Cop1p Sec26p Sec27p Sec21p Ret2p Sec28p Ret3p
   2 H2O [cytoplasm] + 2 GTP [cytoplasm] + YDR086C_mature [Golgi] -> 2 H+ [cytoplasm] + 2 phosphate [cytoplasm] + 2 GDP [cytoplasm] + YDR086C_mature_COPI_G1 [cytoplasm]

8175. YDR086C mature GLER COPI uncoating and fission Rer1p Ret2p Cop1p Sec27p Sec21p Bet1p
   YDR086C_mature_COPI_G1 [cytoplasm] -> YDR086C_mature [endoplasmic reticulum]

8176. YDR086C_mature_GLER3_final demand
   YDR086C_mature [endoplasmic reticulum] -> YDR086C_folding [endoplasmic reticulum membrane]

8177. YDR238C_Post_translation_PSTA_sec_BIP_NEFS_complex
   24 H2O [cytoplasm] + 24 ATP [cytoplasm] + YDR238C_translocate_3 [cytoplasm] -> 24 H+ [cytoplasm] + 24 phosphate [cytoplasm] + 24 ADP [cytoplasm] + YDR238C [endoplasmic reticulum]

8178. YDR238C_Survaliancecplx formation of misfoled protein_Yos9p_Hrd1p_Hrd3p
   8 Ubiquitin_for_Transfer [cytoplasm] + YDR238C_misf_G5 [endoplasmic reticulum] -> 8 Ubiquitin [cytoplasm] + YDR238C_misf_G6 [cytoplasm]

8179. YDR238C_COPII_common_ERGLA_Sec12p_Sar1p_Sec23p_Sec24p_Erv29p COPII formation
   YDR238C_COP_coated [endoplasmic reticulum] -> YDR238C_COP_coated [cytoplasm]

8180. YDR238C_COPII_common_ERGLA_Ypt1p_Uso1p_bug1p_Bet3p_Bet5p_Trs20p_Trs23p_Trs31p_Trs33p COPII fusion
   H2O [cytoplasm] + GTP [cytoplasm] + YDR238C_COP_coated [cytoplasm] -> H+ [cytoplasm] + phosphate [cytoplasm] + GDP [cytoplasm] + YDR238C [Golgi]

8181. YDR245W Signal peptidase
   H2O [cytoplasm] + YDR245W_translocate_3 [cytoplasm] -> YDR245W [endoplasmic reticulum] + YDR245W_sp [endoplasmic reticulum]

8182. YDR245W_export sp to cytosol
   YDR245W_sp [endoplasmic reticulum] -> YDR245W_sp [cytoplasm]

8183. YDR245W_ERADM_sec_Sbh1p_Sss1p_Ssh1p_Cdc48p_Ubx2p_Ufd1p_Npl4p_complex
   8 Ubiquitin_for_Transfer [cytoplasm] + YDR245W_misf_G5 [endoplasmic reticulum] -> 8 Ubiquitin [cytoplasm] + YDR245W_misf_G6 [cytoplasm]

8184. YDR245W_COPII_common_ERGLA_Sec12p_Sar1p_Sec23p_Sec24p_Erv29p COPII formation
   YDR245W_COP_coated [endoplasmic reticulum] -> YDR245W_COP_coated [cytoplasm]

8185. YDR245W_COPII_common_ERGLA_Ypt1p_Uso1p_bug1p_Bet3p_Bet5p_Trs20p_Trs23p_Trs31p_Trs33p COPII fusion
   H2O [cytoplasm] + GTP [cytoplasm] + YDR245W_COP_coated [cytoplasm] -> H+ [cytoplasm] + phosphate [cytoplasm] + GDP [cytoplasm] + YDR245W [Golgi]

8186. YDR245W mature GLER COPI formation Arf1p Gea1p Gea2p Rer1p Erd2p Cop1p Sec26p Sec27p Sec21p Ret2p Sec28p Ret3p
   2 H2O [cytoplasm] + 2 GTP [cytoplasm] + YDR245W_mature [Golgi] -> 2 H+ [cytoplasm] + 2 phosphate [cytoplasm] + 2 GDP [cytoplasm] + YDR245W_mature_COPI_G1 [cytoplasm]

8187. YDR245W mature GLER COPI uncoating and fission Rer1p Ret2p Cop1p Sec27p Sec21p Bet1p
   YDR245W_mature_COPI_G1 [cytoplasm] -> YDR245W_mature [endoplasmic reticulum]

8188. YDR245W_mature_GLER3_final demand
   YDR245W_mature [endoplasmic reticulum] -> YDR245W_folding [endoplasmic reticulum membrane]

8189. sec_MPoLII_complex_formation
   YPL050C_folding [endoplasmic reticulum membrane] + YEL036C_folding [endoplasmic reticulum membrane] + YDR245W_folding [endoplasmic reticulum membrane] + YJL183W_folding [Golgi] + YJR075W_folding [Golgi] -> sec_MPoLII_complex [Golgi membrane]

8190. YDR246W_Post_translation_PSTA_sec_BIP_NEFS_complex
   6 H2O [cytoplasm] + 6 ATP [cytoplasm] + YDR246W_translocate_3 [cytoplasm] -> 6 H+ [cytoplasm] + 6 phosphate [cytoplasm] + 6 ADP [cytoplasm] + YDR246W [endoplasmic reticulum]

8191. YDR246W_Survaliancecplx formation of misfoled protein_Yos9p_Hrd1p_Hrd3p
   8 Ubiquitin_for_Transfer [cytoplasm] + YDR246W_misf_G5 [endoplasmic reticulum] -> 8 Ubiquitin [cytoplasm] + YDR246W_misf_G6 [cytoplasm]

8192. YDR246W_COPII_common_ERGLA_Sec12p_Sar1p_Sec23p_Sec24p_Erv29p COPII formation
   YDR246W_COP_coated [endoplasmic reticulum] -> YDR246W_COP_coated [cytoplasm]

8193. YDR246W_COPII_common_ERGLA_Ypt1p_Uso1p_bug1p_Bet3p_Bet5p_Trs20p_Trs23p_Trs31p_Trs33p COPII fusion
   H2O [cytoplasm] + GTP [cytoplasm] + YDR246W_COP_coated [cytoplasm] -> H+ [cytoplasm] + phosphate [cytoplasm] + GDP [cytoplasm] + YDR246W [Golgi]

8194. YDR292C Signal peptidase
   H2O [cytoplasm] + YDR292C_translocate_3 [cytoplasm] -> YDR292C [endoplasmic reticulum] + YDR292C_sp [endoplasmic reticulum]

8195. YDR292C_export sp to cytosol
   YDR292C_sp [endoplasmic reticulum] -> YDR292C_sp [cytoplasm]

8196. YDR292C_Survaliancecplx formation of misfoled protein_Yos9p_Hrd1p_Hrd3p
   8 Ubiquitin_for_Transfer [cytoplasm] + YDR292C_misf_G5 [endoplasmic reticulum] -> 8 Ubiquitin [cytoplasm] + YDR292C_misf_G6 [cytoplasm]

8197. YDR292C_COPII_common_ERGLA_Sec12p_Sar1p_Sec23p_Sec24p_Erv29p COPII formation
   YDR292C_COP_coated [endoplasmic reticulum] -> YDR292C_COP_coated [cytoplasm]

8198. YDR292C_COPII_common_ERGLA_Ypt1p_Uso1p_bug1p_Bet3p_Bet5p_Trs20p_Trs23p_Trs31p_Trs33p COPII fusion
   H2O [cytoplasm] + GTP [cytoplasm] + YDR292C_COP_coated [cytoplasm] -> H+ [cytoplasm] + phosphate [cytoplasm] + GDP [cytoplasm] + YDR292C [Golgi]

8199. YDR292C mature GLER COPI formation Arf1p Gea1p Gea2p Rer1p Erd2p Cop1p Sec26p Sec27p Sec21p Ret2p Sec28p Ret3p
   2 H2O [cytoplasm] + 2 GTP [cytoplasm] + YDR292C_mature [Golgi] -> 2 H+ [cytoplasm] + 2 phosphate [cytoplasm] + 2 GDP [cytoplasm] + YDR292C_mature_COPI_G1 [cytoplasm]

8200. YDR292C mature GLER COPI uncoating and fission Rer1p Ret2p Cop1p Sec27p Sec21p Bet1p
   YDR292C_mature_COPI_G1 [cytoplasm] -> YDR292C_mature [endoplasmic reticulum]

8201. YDR292C_mature_GLER3_final demand
   YDR292C_mature [endoplasmic reticulum] -> YDR292C_folding [endoplasmic reticulum membrane]

8202. YDR331W Signal peptidase
   H2O [cytoplasm] + YDR331W_translocate_3 [cytoplasm] -> YDR331W [endoplasmic reticulum] + YDR331W_sp [endoplasmic reticulum]

8203. YDR331W_export sp to cytosol
   YDR331W_sp [endoplasmic reticulum] -> YDR331W_sp [cytoplasm]

8204. YDR331W_DSB_GPI_removes the acyl chain from the inositol_Bst1p
   YDR331W_DSB_GPI_G1 [endoplasmic reticulum] -> palmitate [endoplasmic reticulum membrane] + YDR331W_DSB_GPI_G2 [endoplasmic reticulum]

8205. YDR331W DSB GPI G6 M9 ERADM sec Sbh1p Sss1p Ssh1p Cdc48p Ubx2p Ufd1p Npl4p complex
   8 Ubiquitin_for_Transfer [cytoplasm] + YDR331W_DSB_GPI_G6_M9_misf_G5 [endoplasmic reticulum] -> 8 Ubiquitin [cytoplasm] + YDR331W_DSB_GPI_G6_M9_misf_G6 [cytoplasm]

8206. YDR331W DSB GPI G6 M9 ERAD sec Dsk2p Rad23p Png1p Uba1p complex
   YDR331W_DSB_GPI_G6_M9_misf_G6 [cytoplasm] -> 4 N-acetyl-alpha-D-glucosamine 1-phosphate [cytoplasm] + 14 D-mannose [endoplasmic reticulum] + YDR331W_misfolding [cytoplasm]

8207. YDR331W_DSB_GPI_G6_M8_COPII_GPI_ERGLB_Sec13p_Sec31p_Sec16p_Sed4p_Sec5p_Sec17p COPII formation
   YDR331W_DSB_GPI_G6_M8_GPI_G1_COP [endoplasmic reticulum] -> YDR331W_DSB_GPI_G6_M8_GPI_G2_COP [cytoplasm]

8208. YDR331W_DSB_GPI_G6_M8_COPII_GPI_ERGLB_Ypt1p_Uso1p_bug1p_Bet3p_Bet5p_Trs20p_Trs23p_Trs31p_Trs33p COPII fusion
   H2O [cytoplasm] + GTP [cytoplasm] + YDR331W_DSB_GPI_G6_M8_GPI_G2_COP [cytoplasm] -> H+ [cytoplasm] + phosphate [cytoplasm] + GDP [cytoplasm] + YDR331W_DSB_GPI_G6_M8 [Golgi]

8209. YDR331W DSB GPI G6 M8 GNG G4 mature GLER COPI formation Arf1p Gea1p Gea2p Rer1p Erd2p Cop1p Sec26p Sec27p Sec21p Ret2p Sec28p Ret3p
   2 H2O [cytoplasm] + 2 GTP [cytoplasm] + YDR331W_DSB_GPI_G6_M8_GNG_G4_mature [Golgi] -> 2 H+ [cytoplasm] + 2 phosphate [cytoplasm] + 2 GDP [cytoplasm] + YDR331W_DSB_GPI_G6_M8_GNG_G4_mature_COPI_G1 [cytoplasm]

8210. YDR331W DSB GPI G6 M8 GNG G4 mature GLER COPI uncoating and fission Rer1p Ret2p Cop1p Sec27p Sec21p Bet1p
   YDR331W_DSB_GPI_G6_M8_GNG_G4_mature_COPI_G1 [cytoplasm] -> YDR331W_mature [endoplasmic reticulum]

8211. YDR331W_DSB_GPI_G6_M8_GNG_G4_mature_GLER3_final demand
   YDR331W_mature [endoplasmic reticulum] -> YDR331W_folding [endoplasmic reticulum membrane]

8212. YDR358W_Post_translation_PSTA_sec_BIP_NEFS_complex
   14 H2O [cytoplasm] + 14 ATP [cytoplasm] + YDR358W_translocate_3 [cytoplasm] -> 14 H+ [cytoplasm] + 14 phosphate [cytoplasm] + 14 ADP [cytoplasm] + YDR358W [endoplasmic reticulum]

8213. YDR358W_Survaliancecplx formation of misfoled protein_Yos9p_Hrd1p_Hrd3p
   8 Ubiquitin_for_Transfer [cytoplasm] + YDR358W_misf_G5 [endoplasmic reticulum] -> 8 Ubiquitin [cytoplasm] + YDR358W_misf_G6 [cytoplasm]

8214. YDR358W_COPII_common_ERGLA_Sec12p_Sar1p_Sec23p_Sec24p_Erv29p COPII formation
   YDR358W_COP_coated [endoplasmic reticulum] -> YDR358W_COP_coated [cytoplasm]

8215. YDR358W_COPII_common_ERGLA_Ypt1p_Uso1p_bug1p_Bet3p_Bet5p_Trs20p_Trs23p_Trs31p_Trs33p COPII fusion
   H2O [cytoplasm] + GTP [cytoplasm] + YDR358W_COP_coated [cytoplasm] -> H+ [cytoplasm] + phosphate [cytoplasm] + GDP [cytoplasm] + YDR358W [Golgi]

8216. YDR434W Signal peptidase
   H2O [cytoplasm] + YDR434W_translocate_3 [cytoplasm] -> YDR434W [endoplasmic reticulum] + YDR434W_sp [endoplasmic reticulum]

8217. YDR434W_export sp to cytosol
   YDR434W_sp [endoplasmic reticulum] -> YDR434W_sp [cytoplasm]

8218. YDR434W_GPI_removes the acyl chain from the inositol_Bst1p
   YDR434W_GPI_G1 [endoplasmic reticulum] -> palmitate [endoplasmic reticulum membrane] + YDR434W_GPI_G2 [endoplasmic reticulum]

8219. YDR434W GPI G6 M9 ERADM sec Sbh1p Sss1p Ssh1p Cdc48p Ubx2p Ufd1p Npl4p complex
   8 Ubiquitin_for_Transfer [cytoplasm] + YDR434W_GPI_G6_M9_misf_G5 [endoplasmic reticulum] -> 8 Ubiquitin [cytoplasm] + YDR434W_GPI_G6_M9_misf_G6 [cytoplasm]

8220. YDR434W GPI G6 M9 ERAD sec Dsk2p Rad23p Png1p Uba1p complex
   YDR434W_GPI_G6_M9_misf_G6 [cytoplasm] -> 10 N-acetyl-alpha-D-glucosamine 1-phosphate [cytoplasm] + 35 D-mannose [endoplasmic reticulum] + YDR434W_misfolding [cytoplasm]

8221. YDR434W_GPI_G6_M8_COPII_GPI_ERGLB_Sec13p_Sec31p_Sec16p_Sed4p_Sec5p_Sec17p COPII formation
   YDR434W_GPI_G6_M8_GPI_G1_COP [endoplasmic reticulum] -> YDR434W_GPI_G6_M8_GPI_G2_COP [cytoplasm]

8222. YDR434W_GPI_G6_M8_COPII_GPI_ERGLB_Ypt1p_Uso1p_bug1p_Bet3p_Bet5p_Trs20p_Trs23p_Trs31p_Trs33p COPII fusion
   H2O [cytoplasm] + GTP [cytoplasm] + YDR434W_GPI_G6_M8_GPI_G2_COP [cytoplasm] -> H+ [cytoplasm] + phosphate [cytoplasm] + GDP [cytoplasm] + YDR434W_GPI_G6_M8 [Golgi]

8223. YDR434W GPI G6 M8 GNG G4 mature GLER COPI formation Arf1p Gea1p Gea2p Rer1p Erd2p Cop1p Sec26p Sec27p Sec21p Ret2p Sec28p Ret3p
   2 H2O [cytoplasm] + 2 GTP [cytoplasm] + YDR434W_GPI_G6_M8_GNG_G4_mature [Golgi] -> 2 H+ [cytoplasm] + 2 phosphate [cytoplasm] + 2 GDP [cytoplasm] + YDR434W_GPI_G6_M8_GNG_G4_mature_COPI_G1 [cytoplasm]

8224. YDR434W GPI G6 M8 GNG G4 mature GLER COPI uncoating and fission Rer1p Ret2p Cop1p Sec27p Sec21p Bet1p
   YDR434W_GPI_G6_M8_GNG_G4_mature_COPI_G1 [cytoplasm] -> YDR434W_mature [endoplasmic reticulum]

8225. YDR434W_GPI_G6_M8_GNG_G4_mature_GLER3_final demand
   YDR434W_mature [endoplasmic reticulum] -> YDR434W_folding [endoplasmic reticulum membrane]

8226. YDR472W_Post_translation_PSTA_sec_BIP_NEFS_complex
   7 H2O [cytoplasm] + 7 ATP [cytoplasm] + YDR472W_translocate_3 [cytoplasm] -> 7 H+ [cytoplasm] + 7 phosphate [cytoplasm] + 7 ADP [cytoplasm] + YDR472W [endoplasmic reticulum]

8227. YDR472W_Survaliancecplx formation of misfoled protein_Yos9p_Hrd1p_Hrd3p
   8 Ubiquitin_for_Transfer [cytoplasm] + YDR472W_misf_G5 [endoplasmic reticulum] -> 8 Ubiquitin [cytoplasm] + YDR472W_misf_G6 [cytoplasm]

8228. YDR472W_COPII_common_ERGLA_Sec12p_Sar1p_Sec23p_Sec24p_Erv29p COPII formation
   YDR472W_COP_coated [endoplasmic reticulum] -> YDR472W_COP_coated [cytoplasm]

8229. YDR472W_COPII_common_ERGLA_Ypt1p_Uso1p_bug1p_Bet3p_Bet5p_Trs20p_Trs23p_Trs31p_Trs33p COPII fusion
   H2O [cytoplasm] + GTP [cytoplasm] + YDR472W_COP_coated [cytoplasm] -> H+ [cytoplasm] + phosphate [cytoplasm] + GDP [cytoplasm] + YDR472W [Golgi]

8230. YEL002C Signal peptidase
   H2O [cytoplasm] + YEL002C_translocate_3 [cytoplasm] -> YEL002C [endoplasmic reticulum] + YEL002C_sp [endoplasmic reticulum]

8231. YEL002C_export sp to cytosol
   YEL002C_sp [endoplasmic reticulum] -> YEL002C_sp [cytoplasm]

8232. YEL002C M9 ERADM sec Sbh1p Sss1p Ssh1p Cdc48p Ubx2p Ufd1p Npl4p complex
   8 Ubiquitin_for_Transfer [cytoplasm] + YEL002C_M9_misf_G5 [endoplasmic reticulum] -> 8 Ubiquitin [cytoplasm] + YEL002C_M9_misf_G6 [cytoplasm]

8233. YEL002C M9 ERAD sec Dsk2p Rad23p Png1p Uba1p complex
   YEL002C_M9_misf_G6 [cytoplasm] -> 4 N-acetyl-alpha-D-glucosamine 1-phosphate [cytoplasm] + 14 D-mannose [endoplasmic reticulum] + YEL002C_misfolding [cytoplasm]

8234. YEL002C_M8_COPII_common_ERGLA_Sec12p_Sar1p_Sec23p_Sec24p_Erv29p COPII formation
   YEL002C_M8_COP_coated [endoplasmic reticulum] -> YEL002C_M8_COP_coated [cytoplasm]

8235. YEL002C_M8_COPII_common_ERGLA_Ypt1p_Uso1p_bug1p_Bet3p_Bet5p_Trs20p_Trs23p_Trs31p_Trs33p COPII fusion
   H2O [cytoplasm] + GTP [cytoplasm] + YEL002C_M8_COP_coated [cytoplasm] -> H+ [cytoplasm] + phosphate [cytoplasm] + GDP [cytoplasm] + YEL002C_M8 [Golgi]

8236. YEL002C M8 GNG G4 mature GLER COPI formation Arf1p Gea1p Gea2p Rer1p Erd2p Cop1p Sec26p Sec27p Sec21p Ret2p Sec28p Ret3p
   2 H2O [cytoplasm] + 2 GTP [cytoplasm] + YEL002C_M8_GNG_G4_mature [Golgi] -> 2 H+ [cytoplasm] + 2 phosphate [cytoplasm] + 2 GDP [cytoplasm] + YEL002C_M8_GNG_G4_mature_COPI_G1 [cytoplasm]

8237. YEL002C M8 GNG G4 mature GLER COPI uncoating and fission Rer1p Ret2p Cop1p Sec27p Sec21p Bet1p
   YEL002C_M8_GNG_G4_mature_COPI_G1 [cytoplasm] -> YEL002C_mature [endoplasmic reticulum]

8238. YEL002C_M8_GNG_G4_mature_GLER3_final demand
   YEL002C_mature [endoplasmic reticulum] -> YEL002C_folding [endoplasmic reticulum membrane]

8239. YEL036C Signal peptidase
   H2O [cytoplasm] + YEL036C_translocate_3 [cytoplasm] -> YEL036C [endoplasmic reticulum] + YEL036C_sp [endoplasmic reticulum]

8240. YEL036C_export sp to cytosol
   YEL036C_sp [endoplasmic reticulum] -> YEL036C_sp [cytoplasm]

8241. YEL036C_ERADM_sec_Sbh1p_Sss1p_Ssh1p_Cdc48p_Ubx2p_Ufd1p_Npl4p_complex
   8 Ubiquitin_for_Transfer [cytoplasm] + YEL036C_misf_G5 [endoplasmic reticulum] -> 8 Ubiquitin [cytoplasm] + YEL036C_misf_G6 [cytoplasm]

8242. YEL036C_COPII_common_ERGLA_Sec12p_Sar1p_Sec23p_Sec24p_Erv29p COPII formation
   YEL036C_COP_coated [endoplasmic reticulum] -> YEL036C_COP_coated [cytoplasm]

8243. YEL036C_COPII_common_ERGLA_Ypt1p_Uso1p_bug1p_Bet3p_Bet5p_Trs20p_Trs23p_Trs31p_Trs33p COPII fusion
   H2O [cytoplasm] + GTP [cytoplasm] + YEL036C_COP_coated [cytoplasm] -> H+ [cytoplasm] + phosphate [cytoplasm] + GDP [cytoplasm] + YEL036C [Golgi]

8244. YEL036C mature GLER COPI formation Arf1p Gea1p Gea2p Rer1p Erd2p Cop1p Sec26p Sec27p Sec21p Ret2p Sec28p Ret3p
   2 H2O [cytoplasm] + 2 GTP [cytoplasm] + YEL036C_mature [Golgi] -> 2 H+ [cytoplasm] + 2 phosphate [cytoplasm] + 2 GDP [cytoplasm] + YEL036C_mature_COPI_G1 [cytoplasm]

8245. YEL036C mature GLER COPI uncoating and fission Rer1p Ret2p Cop1p Sec27p Sec21p Bet1p
   YEL036C_mature_COPI_G1 [cytoplasm] -> YEL036C_mature [endoplasmic reticulum]

8246. YEL036C_mature_GLER3_final demand
   YEL036C_mature [endoplasmic reticulum] -> YEL036C_folding [endoplasmic reticulum membrane]

8247. YER001W Signal peptidase
   H2O [cytoplasm] + YER001W_translocate_3 [cytoplasm] -> YER001W [endoplasmic reticulum] + YER001W_sp [endoplasmic reticulum]

8248. YER001W_export sp to cytosol
   YER001W_sp [endoplasmic reticulum] -> YER001W_sp [cytoplasm]

8249. YER001W_M9_Survaliancecplx formation of misfoled protein_Yos9p_Hrd1p_Hrd3p
   8 Ubiquitin_for_Transfer [cytoplasm] + YER001W_M9_misf_G5 [endoplasmic reticulum] -> 8 Ubiquitin [cytoplasm] + YER001W_M9_misf_G6 [cytoplasm]

8250. YER001W M9 ERAD sec Dsk2p Rad23p Png1p Uba1p complex
   YER001W_M9_misf_G6 [cytoplasm] -> 8 N-acetyl-alpha-D-glucosamine 1-phosphate [cytoplasm] + 28 D-mannose [endoplasmic reticulum] + YER001W_misfolding [cytoplasm]

8251. YER001W_M8_COPII_common_ERGLA_Sec12p_Sar1p_Sec23p_Sec24p_Erv29p COPII formation
   YER001W_M8_COP_coated [endoplasmic reticulum] -> YER001W_M8_COP_coated [cytoplasm]

8252. YER001W_M8_COPII_common_ERGLA_Ypt1p_Uso1p_bug1p_Bet3p_Bet5p_Trs20p_Trs23p_Trs31p_Trs33p COPII fusion
   H2O [cytoplasm] + GTP [cytoplasm] + YER001W_M8_COP_coated [cytoplasm] -> H+ [cytoplasm] + phosphate [cytoplasm] + GDP [cytoplasm] + YER001W_M8 [Golgi]

8253. YER001W M8 GNG G4 mature transportFromGolgiToOthercompartment
   YER001W_M8_GNG_G4_mature [Golgi] -> YER001W_folding [Golgi membrane]

8254. YER019C_A_Post_translation_PSTA_sec_BIP_NEFS_complex
   2 H2O [cytoplasm] + 2 ATP [cytoplasm] + YER019C_A_translocate_3 [cytoplasm] -> 2 H+ [cytoplasm] + 2 phosphate [cytoplasm] + 2 ADP [cytoplasm] + YER019C_A [endoplasmic reticulum]

8255. YER019C_A_ERADM_sec_Sbh1p_Sss1p_Ssh1p_Cdc48p_Ubx2p_Ufd1p_Npl4p_complex
   8 Ubiquitin_for_Transfer [cytoplasm] + YER019C_A_misf_G5 [endoplasmic reticulum] -> 8 Ubiquitin [cytoplasm] + YER019C_A_misf_G6 [cytoplasm]

8256. YER019C_A_COPII_common_ERGLA_Sec12p_Sar1p_Sec23p_Sec24p_Erv29p COPII formation
   YER019C_A_COP_coated [endoplasmic reticulum] -> YER019C_A_COP_coated [cytoplasm]

8257. YER019C_A_COPII_common_ERGLA_Ypt1p_Uso1p_bug1p_Bet3p_Bet5p_Trs20p_Trs23p_Trs31p_Trs33p COPII fusion
   H2O [cytoplasm] + GTP [cytoplasm] + YER019C_A_COP_coated [cytoplasm] -> H+ [cytoplasm] + phosphate [cytoplasm] + GDP [cytoplasm] + YER019C_A [Golgi]

8258. YER019C A mature GLER COPI formation Arf1p Gea1p Gea2p Rer1p Erd2p Cop1p Sec26p Sec27p Sec21p Ret2p Sec28p Ret3p
   2 H2O [cytoplasm] + 2 GTP [cytoplasm] + YER019C_A_mature [Golgi] -> 2 H+ [cytoplasm] + 2 phosphate [cytoplasm] + 2 GDP [cytoplasm] + YER019C_A_mature_COPI_G1 [cytoplasm]

8259. YER019C A mature GLER COPI uncoating and fission Rer1p Ret2p Cop1p Sec27p Sec21p Bet1p
   YER019C_A_mature_COPI_G1 [cytoplasm] -> YER019C_A_mature [endoplasmic reticulum]

8260. YER019C_A_mature_GLER3_final demand
   YER019C_A_mature [endoplasmic reticulum] -> YER019C_A_folding [endoplasmic reticulum membrane]

8261. YER083C_Post_translation_PSTA_sec_BIP_NEFS_complex
   7 H2O [cytoplasm] + 7 ATP [cytoplasm] + YER083C_translocate_3 [cytoplasm] -> 7 H+ [cytoplasm] + 7 phosphate [cytoplasm] + 7 ADP [cytoplasm] + YER083C [endoplasmic reticulum]

8262. YER083C M9 ERADM sec Sbh1p Sss1p Ssh1p Cdc48p Ubx2p Ufd1p Npl4p complex
   8 Ubiquitin_for_Transfer [cytoplasm] + YER083C_M9_misf_G5 [endoplasmic reticulum] -> 8 Ubiquitin [cytoplasm] + YER083C_M9_misf_G6 [cytoplasm]

8263. YER083C M9 ERAD sec Dsk2p Rad23p Png1p Uba1p complex
   YER083C_M9_misf_G6 [cytoplasm] -> 4 N-acetyl-alpha-D-glucosamine 1-phosphate [cytoplasm] + 14 D-mannose [endoplasmic reticulum] + YER083C_misfolding [cytoplasm]

8264. YER083C_M8_COPII_common_ERGLA_Sec12p_Sar1p_Sec23p_Sec24p_Erv29p COPII formation
   YER083C_M8_COP_coated [endoplasmic reticulum] -> YER083C_M8_COP_coated [cytoplasm]

8265. YER083C_M8_COPII_common_ERGLA_Ypt1p_Uso1p_bug1p_Bet3p_Bet5p_Trs20p_Trs23p_Trs31p_Trs33p COPII fusion
   H2O [cytoplasm] + GTP [cytoplasm] + YER083C_M8_COP_coated [cytoplasm] -> H+ [cytoplasm] + phosphate [cytoplasm] + GDP [cytoplasm] + YER083C_M8 [Golgi]

8266. YER083C M8 GNG G4 mature GLER COPI formation Arf1p Gea1p Gea2p Rer1p Erd2p Cop1p Sec26p Sec27p Sec21p Ret2p Sec28p Ret3p
   2 H2O [cytoplasm] + 2 GTP [cytoplasm] + YER083C_M8_GNG_G4_mature [Golgi] -> 2 H+ [cytoplasm] + 2 phosphate [cytoplasm] + 2 GDP [cytoplasm] + YER083C_M8_GNG_G4_mature_COPI_G1 [cytoplasm]

8267. YER083C M8 GNG G4 mature GLER COPI uncoating and fission Rer1p Ret2p Cop1p Sec27p Sec21p Bet1p
   YER083C_M8_GNG_G4_mature_COPI_G1 [cytoplasm] -> YER083C_mature [endoplasmic reticulum]

8268. YER083C_M8_GNG_G4_mature_GLER3_final demand
   YER083C_mature [endoplasmic reticulum] -> YER083C_folding [endoplasmic reticulum membrane]

8269. YER087C_B_Post_translation_PSTA_sec_BIP_NEFS_complex
   2 H2O [cytoplasm] + 2 ATP [cytoplasm] + YER087C_B_translocate_3 [cytoplasm] -> 2 H+ [cytoplasm] + 2 phosphate [cytoplasm] + 2 ADP [cytoplasm] + YER087C_B [endoplasmic reticulum]

8270. YER087C_B_ERADM_sec_Sbh1p_Sss1p_Ssh1p_Cdc48p_Ubx2p_Ufd1p_Npl4p_complex
   8 Ubiquitin_for_Transfer [cytoplasm] + YER087C_B_misf_G5 [endoplasmic reticulum] -> 8 Ubiquitin [cytoplasm] + YER087C_B_misf_G6 [cytoplasm]

8271. YER087C_B_COPII_common_ERGLA_Sec12p_Sar1p_Sec23p_Sec24p_Erv29p COPII formation
   YER087C_B_COP_coated [endoplasmic reticulum] -> YER087C_B_COP_coated [cytoplasm]

8272. YER087C_B_COPII_common_ERGLA_Ypt1p_Uso1p_bug1p_Bet3p_Bet5p_Trs20p_Trs23p_Trs31p_Trs33p COPII fusion
   H2O [cytoplasm] + GTP [cytoplasm] + YER087C_B_COP_coated [cytoplasm] -> H+ [cytoplasm] + phosphate [cytoplasm] + GDP [cytoplasm] + YER087C_B [Golgi]

8273. YER087C B mature GLER COPI formation Arf1p Gea1p Gea2p Rer1p Erd2p Cop1p Sec26p Sec27p Sec21p Ret2p Sec28p Ret3p
   2 H2O [cytoplasm] + 2 GTP [cytoplasm] + YER087C_B_mature [Golgi] -> 2 H+ [cytoplasm] + 2 phosphate [cytoplasm] + 2 GDP [cytoplasm] + YER087C_B_mature_COPI_G1 [cytoplasm]

8274. YER087C B mature GLER COPI uncoating and fission Rer1p Ret2p Cop1p Sec27p Sec21p Bet1p
   YER087C_B_mature_COPI_G1 [cytoplasm] -> YER087C_B_mature [endoplasmic reticulum]

8275. YER087C_B_mature_GLER3_final demand
   YER087C_B_mature [endoplasmic reticulum] -> YER087C_B_folding [endoplasmic reticulum membrane]

8276. YER100W_Post_translation_PSTA_sec_BIP_NEFS_complex
   6 H2O [cytoplasm] + 6 ATP [cytoplasm] + YER100W_translocate_3 [cytoplasm] -> 6 H+ [cytoplasm] + 6 phosphate [cytoplasm] + 6 ADP [cytoplasm] + YER100W [endoplasmic reticulum]

8277. YER100W_ERADM_sec_Sbh1p_Sss1p_Ssh1p_Cdc48p_Ubx2p_Ufd1p_Npl4p_complex
   8 Ubiquitin_for_Transfer [cytoplasm] + YER100W_misf_G5 [endoplasmic reticulum] -> 8 Ubiquitin [cytoplasm] + YER100W_misf_G6 [cytoplasm]

8278. YER100W_COPII_common_ERGLA_Sec12p_Sar1p_Sec23p_Sec24p_Erv29p COPII formation
   YER100W_COP_coated [endoplasmic reticulum] -> YER100W_COP_coated [cytoplasm]

8279. YER100W_COPII_common_ERGLA_Ypt1p_Uso1p_bug1p_Bet3p_Bet5p_Trs20p_Trs23p_Trs31p_Trs33p COPII fusion
   H2O [cytoplasm] + GTP [cytoplasm] + YER100W_COP_coated [cytoplasm] -> H+ [cytoplasm] + phosphate [cytoplasm] + GDP [cytoplasm] + YER100W [Golgi]

8280. YER100W mature GLER COPI formation Arf1p Gea1p Gea2p Rer1p Erd2p Cop1p Sec26p Sec27p Sec21p Ret2p Sec28p Ret3p
   2 H2O [cytoplasm] + 2 GTP [cytoplasm] + YER100W_mature [Golgi] -> 2 H+ [cytoplasm] + 2 phosphate [cytoplasm] + 2 GDP [cytoplasm] + YER100W_mature_COPI_G1 [cytoplasm]

8281. YER100W mature GLER COPI uncoating and fission Rer1p Ret2p Cop1p Sec27p Sec21p Bet1p
   YER100W_mature_COPI_G1 [cytoplasm] -> YER100W_mature [endoplasmic reticulum]

8282. YER100W_mature_GLER3_final demand
   YER100W_mature [endoplasmic reticulum] -> YER100W_folding [endoplasmic reticulum membrane]

8283. YFL025C_Post_translation_PSTB_sec_Get1_Get2_complex
   YFL025C_translocate_2 [cytoplasm] -> YFL025C [endoplasmic reticulum]

8284. YFL025C_GPI_removes the acyl chain from the inositol_Bst1p
   YFL025C_GPI_G1 [endoplasmic reticulum] -> palmitate [endoplasmic reticulum membrane] + YFL025C_GPI_G2 [endoplasmic reticulum]

8285. YFL025C GPI G6 M9 ERADM sec Sbh1p Sss1p Ssh1p Cdc48p Ubx2p Ufd1p Npl4p complex
   8 Ubiquitin_for_Transfer [cytoplasm] + YFL025C_GPI_G6_M9_misf_G5 [endoplasmic reticulum] -> 8 Ubiquitin [cytoplasm] + YFL025C_GPI_G6_M9_misf_G6 [cytoplasm]

8286. YFL025C GPI G6 M9 ERAD sec Dsk2p Rad23p Png1p Uba1p complex
   YFL025C_GPI_G6_M9_misf_G6 [cytoplasm] -> 22 N-acetyl-alpha-D-glucosamine 1-phosphate [cytoplasm] + 77 D-mannose [endoplasmic reticulum] + YFL025C_misfolding [cytoplasm]

8287. YFL025C_GPI_G6_M8_COPII_GPI_ERGLB_Sec13p_Sec31p_Sec16p_Sed4p_Sec5p_Sec17p COPII formation
   YFL025C_GPI_G6_M8_GPI_G1_COP [endoplasmic reticulum] -> YFL025C_GPI_G6_M8_GPI_G2_COP [cytoplasm]

8288. YFL025C_GPI_G6_M8_COPII_GPI_ERGLB_Ypt1p_Uso1p_bug1p_Bet3p_Bet5p_Trs20p_Trs23p_Trs31p_Trs33p COPII fusion
   H2O [cytoplasm] + GTP [cytoplasm] + YFL025C_GPI_G6_M8_GPI_G2_COP [cytoplasm] -> H+ [cytoplasm] + phosphate [cytoplasm] + GDP [cytoplasm] + YFL025C_GPI_G6_M8 [Golgi]

8289. YFL025C GPI G6 M8 GNG G4 mature GLER COPI formation Arf1p Gea1p Gea2p Rer1p Erd2p Cop1p Sec26p Sec27p Sec21p Ret2p Sec28p Ret3p
   2 H2O [cytoplasm] + 2 GTP [cytoplasm] + YFL025C_GPI_G6_M8_GNG_G4_mature [Golgi] -> 2 H+ [cytoplasm] + 2 phosphate [cytoplasm] + 2 GDP [cytoplasm] + YFL025C_GPI_G6_M8_GNG_G4_mature_COPI_G1 [cytoplasm]

8290. YFL025C GPI G6 M8 GNG G4 mature GLER COPI uncoating and fission Rer1p Ret2p Cop1p Sec27p Sec21p Bet1p
   YFL025C_GPI_G6_M8_GNG_G4_mature_COPI_G1 [cytoplasm] -> YFL025C_mature [endoplasmic reticulum]

8291. YFL025C_GPI_G6_M8_GNG_G4_mature_GLER3_final demand
   YFL025C_mature [endoplasmic reticulum] -> YFL025C_folding [endoplasmic reticulum membrane]

8292. YFL038C_Post_translation_PSTA_sec_BIP_NEFS_complex
   5 H2O [cytoplasm] + 5 ATP [cytoplasm] + YFL038C_translocate_3 [cytoplasm] -> 5 H+ [cytoplasm] + 5 phosphate [cytoplasm] + 5 ADP [cytoplasm] + YFL038C [endoplasmic reticulum]

8293. YFL038C_Survaliancecplx formation of misfoled protein_Yos9p_Hrd1p_Hrd3p
   8 Ubiquitin_for_Transfer [cytoplasm] + YFL038C_misf_G5 [endoplasmic reticulum] -> 8 Ubiquitin [cytoplasm] + YFL038C_misf_G6 [cytoplasm]

8294. YFL038C_COPII_common_ERGLA_Sec12p_Sar1p_Sec23p_Sec24p_Erv29p COPII formation
   YFL038C_COP_coated [endoplasmic reticulum] -> YFL038C_COP_coated [cytoplasm]

8295. YFL038C_COPII_common_ERGLA_Ypt1p_Uso1p_bug1p_Bet3p_Bet5p_Trs20p_Trs23p_Trs31p_Trs33p COPII fusion
   H2O [cytoplasm] + GTP [cytoplasm] + YFL038C_COP_coated [cytoplasm] -> H+ [cytoplasm] + phosphate [cytoplasm] + GDP [cytoplasm] + YFL038C [Golgi]

8296. YFL038C mature transportFromGolgiToOthercompartment
   YFL038C_mature [Golgi] -> YFL038C_folding [Golgi membrane]

8297. YFR051C_Post_translation_PSTA_sec_BIP_NEFS_complex
   14 H2O [cytoplasm] + 14 ATP [cytoplasm] + YFR051C_translocate_3 [cytoplasm] -> 14 H+ [cytoplasm] + 14 phosphate [cytoplasm] + 14 ADP [cytoplasm] + YFR051C [endoplasmic reticulum]

8298. YFR051C_Survaliancecplx formation of misfoled protein_Yos9p_Hrd1p_Hrd3p
   8 Ubiquitin_for_Transfer [cytoplasm] + YFR051C_misf_G5 [endoplasmic reticulum] -> 8 Ubiquitin [cytoplasm] + YFR051C_misf_G6 [cytoplasm]

8299. YFR051C_COPII_common_ERGLA_Sec12p_Sar1p_Sec23p_Sec24p_Erv29p COPII formation
   YFR051C_COP_coated [endoplasmic reticulum] -> YFR051C_COP_coated [cytoplasm]

8300. YFR051C_COPII_common_ERGLA_Ypt1p_Uso1p_bug1p_Bet3p_Bet5p_Trs20p_Trs23p_Trs31p_Trs33p COPII fusion
   H2O [cytoplasm] + GTP [cytoplasm] + YFR051C_COP_coated [cytoplasm] -> H+ [cytoplasm] + phosphate [cytoplasm] + GDP [cytoplasm] + YFR051C [Golgi]

8301. YGL020C Signal peptidase
   H2O [cytoplasm] + YGL020C_translocate_3 [cytoplasm] -> YGL020C [endoplasmic reticulum] + YGL020C_sp [endoplasmic reticulum]